Transport in Buchnera aphidicola str. G002 (Myzus persicae)
Subsystem of KBase model GCF_000521565.1, a genome-scale metabolic model of Buchnera aphidicola str. G002 (Myzus persicae). It holds 13 reactions and 6 genes.
The model file names no subsystems; reactions are grouped by the subsystem or pathway that their identifiers have in BiGG, VMH, KEGG or MetaCyc, so a group may be only a fragment of its pathway.

- PPi [cytosol] + H+ [cytosol] => PPi [extracellular space] + H+ [extracellular space]. phosphate ABC transporter permease protein, encoded by BUMPG002_RS03000.
- Phosphoenolpyruvate [cytosol] + Salicin [extracellular space] <=> Pyruvate [cytosol] + Salicin-6P [cytosol]. salicin transport via PEP:Pyr PTS, encoded by BUMPG002_RS00325.
- 0.5 O2 [cytosol] + 2.5 H+ [cytosol] + Ubiquinol-8 [cytosol] => H2O [cytosol] + 2.5 H+ [extracellular space] + Ubiquinone-8 [cytosol]. cytochrome oxidase bo3 (ubiquinol-8: 2.5 protons), encoded by BUMPG002_RS02400 or BUMPG002_RS02390 or BUMPG002_RS02385 or BUMPG002_RS02395.
- H2O [cytosol] + ATP [cytosol] + Mg [extracellular space] => ADP [cytosol] + Phosphate [cytosol] + H+ [cytosol] + Mg [cytosol]. Mg2+-importing ATPase (EC 3.6.3.2, 7.2.2.m), no gene assigned.
- Phosphate [extracellular space] + H+ [extracellular space] <=> Phosphate [cytosol] + H+ [cytosol]. Inorganic phosphate transporter (EC 2.A.20.-.-), encoded by BUMPG002_RS03000.
- O2 [extracellular space] <=> O2 [cytosol]. O2 transport via diffusion, no gene assigned.
- CO2 [extracellular space] <=> CO2 [cytosol]. CO2 transporter via diffusion, no gene assigned.
- NH3 [extracellular space] => NH3 [cytosol]. Ammonia transport via diffusion, no gene assigned.
- Sulfate [extracellular space] + H+ [extracellular space] => Sulfate [cytosol] + H+ [cytosol]. sulfate transport in via proton symport (EC 2.A.53.-.-), no gene assigned.
- Co2+ [extracellular space] => Co2+ [cytosol]. cobalt transport in/out via permease (no H+), no gene assigned.
- Cl- [extracellular space] => Cl- [cytosol]. chlorideion transport out via diffusion, no gene assigned.
- H2O [cytosol] + ATP [cytosol] + Cu2+ [extracellular space] => ADP [cytosol] + Phosphate [cytosol] + Cu2+ [cytosol] + H+ [cytosol]. Copper transport via ABC system, no gene assigned.
- 4-Hydroxy-benzylalcohol [cytosol] => 4-Hydroxy-benzylalcohol [extracellular space]. transport of 4-hydroxybenzyl alcohol [extraorganism-cytosol](passive), no gene assigned.